Path2Models BMID000000141662: Folate biosynthesis
Organism: Lactococcus lactis subsp. lactis (strain KF147)
19 reactions and 7 genes.
The model assigns no subsystems; reactions are grouped by the KEGG pathway of their KEGG reaction, so a group may be only a fragment of its pathway. Arrows are two-way because the pipeline did not curate directions.

reaction | equation | compartment | EC | gene rule | PMID
MNXR14999_i: dihydrofolate:NAD+ oxidoreductase | H(+) + NADH(2-) + folate <=> dihydrofolate(2-) + NAD(+) | intracellular | 1.5.1.3 | LLKF_1175 | -
MNXR14705_i: 5,6,7,8-tetrahydrofolate:NAD+ oxidoreductase | H(+) + NADH(2-) + dihydrofolate(2-) <=> (6S)-5,6,7,8-tetrahydrofolate + NAD(+) | intracellular | 1.5.1.3 | LLKF_1175 | -
MNXR14706_i: 5,6,7,8-tetrahydrofolate:NAD+ oxidoreductase | 2 H(+) + 2 NADH(2-) + folate <=> (6S)-5,6,7,8-tetrahydrofolate + 2 NAD(+) | intracellular | 1.5.1.3 | LLKF_1175 | -
MNXR1561_i: 5,6,7,8-tetrahydrofolate:NADP+ oxidoreductase | H(+) + dihydrofolate(2-) + NADPH <=> NADP(+) + (6S)-5,6,7,8-tetrahydrofolate | intracellular | 1.5.1.3 | LLKF_1175 | -
MNXR2269_i: dihydrofolate:NADP+ oxidoreductase | H(+) + NADPH + folate <=> dihydrofolate(2-) + NADP(+) | intracellular | 1.5.1.3 | LLKF_1175 | -
MNXR32670_i: 7,8-dihydropteroate:L-glutamate ligase (ADP-forming) | H(+) + dihydrofolate(2-) + ADP + phosphate <=> ATP + L-glutamate + 7,8-dihydropteroate | intracellular | 6.3.2.12, 6.3.2.17 | LLKF_1183 | -
MNXR55231_i: 2-amino-4-hydroxy-6-hydroxymethyl-7,8-dihydropteridine-diphosphate:4-aminobenzoate 2-amino-4-hydroxydihydropteridine-6-methenyltransferase | 2-Amino-4-hydroxy-6-hydroxymethyl-7,8-dihydropteridine diphosphate + 4-aminobenzoate <=> diphosphate(3-) + 7,8-dihydropteroate | intracellular | 2.5.1.15 | LLKF_1181 | -
MNXR1587_i: 2-amino-4-hydroxy-6-hydroxymethyl-7,8-dihydropteridine:4-aminobenzoate 2-amino-4-hydroxydihydropteridine-6-methenyltransferase | H2O + 7,8-dihydropteroate <=> 4-aminobenzoate + 2-amino-6-(hydroxymethyl)-7,8-dihydropteridin-4-ol | intracellular | 2.5.1.15 | LLKF_1181 | -
MNXR55638_i: ATP:2-amino-4-hydroxy-6-hydroxymethyl-7,8-dihydropteridine 6'-pyrophosphotransferase | H(+) + 2-Amino-4-hydroxy-6-hydroxymethyl-7,8-dihydropteridine diphosphate + AMP <=> ATP + 2-amino-6-(hydroxymethyl)-7,8-dihydropteridin-4-ol | intracellular | 2.7.6.3 | LLKF_1180 | -
MNXR1567_i: 2-amino-4-hydroxy-6-(D-erythro-1,2,3-trihydroxypropyl)-7,8-dihydropteridine glycolaldehyde-lyase | 7,8-dihydroneopterin <=> glycolaldehyde + 2-amino-6-(hydroxymethyl)-7,8-dihydropteridin-4-ol | intracellular | 4.1.2.25 | LLKF_1179 | -
MNXR467_i: 4-amino-4-deoxychorismate pyruvate-lyase | H(+) + pyruvate + 4-aminobenzoate <=> 4-amino-4-deoxychorismate(1-) | intracellular | 4.1.3.38 | LLKF_1394 | -
MNXR30623_i: chorismate:L-glutamine aminotransferase | chorismate(2-) + L-glutamine zwitterion <=> 4-amino-4-deoxychorismate(1-) + L-glutamate | intracellular | 2.6.1.85 | LLKF_1394 or LLKF_1395 | -
MNXR36005_i: Tetrahydrofolyl-[Glu](n):L-glutamate gamma-ligase (ADP-forming) | Tetrahydrofolyl-[Glu](n) + ATP + L-glutamate <=> Tetrahydrofolyl-[Glu](n) + ADP + phosphate | intracellular | 6.3.2.17 | LLKF_1183 | -
MNXR55940_i: Tetrahydrofolate:L-glutamate gamma-ligase (ADP-forming) | ATP + (6S)-5,6,7,8-tetrahydrofolate + L-glutamate <=> a tetrahydrofolate-glutamate + ADP + phosphate | intracellular | 6.3.2.17 | LLKF_1183 | -
MNXR14707_i: 5,6,7,8-tetrahydrofolate:NADP+ oxidoreductase | 2 H(+) + 2 NADPH + folate <=> 2 NADP(+) + (6S)-5,6,7,8-tetrahydrofolate | intracellular | 1.5.1.3 | LLKF_1175 | -
MNXR59688_i: 2-Amino-4-hydroxy-6-(erythro-1,2,3-trihydroxypropyl) dihydropteridine triphosphate hydrolase | H(+) + H2O + 7,8-dihydroneopterin 3'-triphosphate(4-) <=> 2,5-Diamino-6-(5'-triphosphoryl-3',4'-trihydroxy-2'-oxopentyl)- amino-4-oxopyrimidine | intracellular | 3.5.4.16 | LLKF_1180 | -
MNXR59765_i: 2,5-Diaminopyrimidine nucleoside triphosphate mutase | H(+) + triaminopyrimidine triphosphate <=> 2,5-Diamino-6-(5'-triphosphoryl-3',4'-trihydroxy-2'-oxopentyl)- amino-4-oxopyrimidine | intracellular | 3.5.4.16 | LLKF_1180 | -
MNXR59148_i: GTP 8,9-hydrolase | H(+) + H2O + GTP <=> Formamidopyrimidine nucleoside triphosphate | intracellular | 3.5.4.16 | LLKF_1180 | -
MNXR59764_i: formamidopyrimidine nucleoside triphosphate amidohydrolase | H2O + Formamidopyrimidine nucleoside triphosphate <=> 2 H(+) + formate + triaminopyrimidine triphosphate | intracellular | 3.5.4.16 | LLKF_1180 | -

Genes: LLKF_1175, LLKF_1394, LLKF_1395, LLKF_1183, LLKF_1181, LLKF_1180, LLKF_1179